# PRPP Biosynthesis (SMP0428706)

Organism: Prevotella stercorea DSM 18206
Category: Metabolite Pathway / Metabolic
Propagated by homology from SMP0000926

## Description
The biosynthesis of phosphoribosyl pyrophosphate begins as a product of the pentose phosphate and D-ribose 5-phosphate interaction. When catalyzed with a phosphopentomutase, the product is a ribose 1-phosphate. Ribose 1-phosphate can interact spontaneously with ATP resulting in a release of hydrogen ion, ADP and a ribose 1,5-biphosphate. Ribose 1,5-biphosphate is then phosphorylated through a ribose 1,5-bisphosphokinase resulting in the release of ADP and phosphoribosyl pyrophosphate. Phosphoribosyl pyrophosphate will then participate in the purine nucleotides de novo biosynthesis pathway. Alternatively pentose phosphate and D-ribose 5-phosphate's interaction can be phosphorylated through an ATP driven ribose-phosphate diphosphokinase resulting in a release of a hydrogen ion, an AMP and a phosphoribosyl pyrophosphate which will again participate in the purine nucleotides de novo biosynthesis pathway.